Cardiolipin Biosynthesis CL(i-12:0/15:0/i-21:0/22:0) (SMP0232604)

Organism: Homo sapiens
Category: Metabolite Pathway / Metabolic

Reactions among these elements
1. Dihydroxyacetone phosphate + NADH => Glycerol 3-phosphate + NAD; catalyst: Glycerol-3-phosphate dehydrogenase [NAD(+)], cytoplasmic (GPD1)
2. Isododecanoyl-CoA + Glycerol 3-phosphate => Coenzyme A + LysoPA(i-12:0/0:0); catalyst: Glycerol-3-phosphate acyltransferase (GPAM)

Proteins
Glycerol-3-phosphate dehydrogenase [NAD(+)], cytoplasmic (GPD1, P21695); 1-Acyl-sn-glycerol-3-phosphate acyltransferase epsilon (AGPAT5, Q9NUQ2); Phosphatidate cytidylyltransferase 2 (CDS2, O95674); CDP-diacylglycerol--glycerol-3-phosphate 3-phosphatidyltransferase, mitochondrial (PGS1, Q32NB8); Phosphatidylglycerophosphatase and protein-tyrosine phosphatase 1 (PTPMT1, Q8WUK0); Cardiolipin synthase (CRLS1, Q9UJA2); Glycerol-3-phosphate acyltransferase

Genes in the diagram
GPAM

Metabolites
Coenzyme A; Cytidine monophosphate; Cytidine triphosphate; Dihydroxyacetone phosphate; Glycerol 3-phosphate; Hydrogen Ion; Isododecanoyl-CoA; LysoPA(i-12:0/0:0); NAD; NADH; Pentadecanoyl-CoA; PG(16:0/16:0); Phosphate; Pyrophosphate; Water

Description
Cardiolipin (CL) is an important component of the inner mitochondrial membrane where it constitutes about 20% of the total lipid composition. It is essential for the optimal function of numerous enzymes that are involved in mitochondrial energy metabolism (Wikipedia). Cardiolipin biosynthesis occurs mainly in the mitochondria, but there also exists an alternative synthesis route for CDP-diacylglycerol that takes place in the endoplasmic reticulum. This second route may supplement this pathway. All membrane-localized enzymes are coloured dark green in the image. First, dihydroxyacetone phosphate (or glycerone phosphate) from glycolysis is used by the cytosolic enzyme glycerol-3-phosphate dehydrogenase [NAD(+)] to synthesize sn-glycerol 3-phosphate. Second, the mitochondrial outer membrane enzyme glycerol-3-phosphate acyltransferase esterifies an acyl-group to the sn-1 position of sn-glycerol 3-phosphate to form 1-acyl-sn-glycerol 3-phosphate (lysophosphatidic acid or LPA). Third, the enzyme 1-acyl-sn-glycerol-3-phosphate acyltransferase converts LPA into phosphatidic acid (PA or 1,2-diacyl-sn-glycerol 3-phosphate) by esterifying an acyl-group to the sn-2 position of the glycerol backbone. PA is then transferred to the inner mitochondrial membrane to continue cardiolipin synthesis. Fourth, magnesium-dependent phosphatidate cytidylyltransferase catalyzes the conversion of PA into CDP-diacylglycerol. Fifth, CDP-diacylglycerol--glycerol-3-phosphate 3-phosphatidyltransferase synthesizes phosphatidylglycerophosphate (PGP). Sixth, phosphatidylglycerophosphatase and protein-tyrosine phosphatase dephosphorylates PGP to form phosphatidylglycerol (PG). Last, cardiolipin synthase catalyzes the synthesis of cardiolipin by transferring a phosphatidyl group from a second CDP-diacylglycerol to PG. It requires a divalent metal cation cofactor.

References
PMID 16678169, PMID 21173190, PMID 22409430, PMID 18238778, PMID 16460752, PMID 24549054, PMID 7772607, PMID 14702039, PMID 17974005